Ether lipid metabolism in Helicobacter pylori
Subsystem of 210.7960 (emmamglass/ProbioticsAndWomensHealth), a genome-scale metabolic model of Helicobacter pylori. It holds 3 reactions and 2 genes.
The model file names no subsystems; reactions are grouped by the subsystem or pathway that their identifiers have in BiGG, VMH, KEGG or MetaCyc, so a group may be only a fragment of its pathway.
Identifiers like hpi:hp908_0497 are KEGG genes, often of other species, which seem to stand in for this genome's matching genes.

1. Plasmanylcholine 2-acylhydrolase, EC 3.1.1.4
   1-Radyl-2-acyl-sn-glycero-3-phosphocholine + H2O ⇌ Carboxylic acid + 1-Alkyl-sn-glycero-3-phosphocholine + H+  (cytosol)
   Genes: hpi:hp908_0497

2. Plasmenylethanolamine 2-acylhydrolase, EC 3.1.1.4
   Plasmenylethanolamine + H2O ⇌ 1-Alkenylglycerophosphoethanolamine + Carboxylic acid + H+  (cytosol)
   Genes: hpi:hp908_0497

3. R07385, EC 3.1.4.4
   H2O + Plasmenylethanolamine ⇌ Aminoethanol + 2-Acyl-1-(1-alkenyl)-sn-glycero-3-phosphate + H+  (cytosol)
   Genes: hmr:Hipma_0927